One subsystem of AGORA2 Pseudomonas aeruginosa M18, a genome-scale metabolic model of Pseudomonas aeruginosa M18, version 2.01: 75 reactions and 59 genes.
Reactions are grouped by the subsystem they have in other AGORA2 strains.

reaction | equation | compartment | EC | gene rule | PMID
Adenylate Kinase | AMP + ATP ⇌ 2 ADP | cytoplasm | 2.7.4.3 | 941193.4.1307_17.peg | -
Adentylate Kinase (GTP) | AMP + GTP ⇌ ADP + GDP | cytoplasm | 2.7.4.10, 2.7.4.4 | 941193.4.1307_17.peg | -
Adenylate Cyclase | ATP → 3,5-cyclic AMP(1-) + Diphosphate | cytoplasm | 4.6.1.1 | WP_041025239.1 or PAM18_RS08995 or PAM18_RS27555 or WP_003096273.1 or WP_014603415.1 or PAM18_RS06135 or PAM18_RS27235 or WP_003096273.1 or WP_014603415.1 or PAM18_RS06135 or PAM18_RS27235 or PAM18_RS27555 or WP_041025239.1 or PAM18_RS08995 | -
3, 5-Cyclic-Nucleotide Phosphodiesterase | 3,5-cyclic AMP(1-) + H2O → AMP + H+ | cytoplasm | 3.1.4.17, 3.1.4.53 | PAM18_RS26000 | -
ADPribose Diphosphatase | ADPribose + H2O → AMP + 2 H+ + alpha-D-Ribose 5-phosphate | cytoplasm | 3.6.1.13 | PAM18_RS11285 or PAM18_RS26010 | -
Adenylosuccinate Synthase | L-aspartate + GTP + IMP → N6-(1,2-Dicarboxyethyl)-AMP + GDP + 2 H+ + phosphate | cytoplasm | 6.3.4.4 | 941193.4.5225.peg | -
AMP nucleosidase | AMP + H2O → Adenine + alpha-D-Ribose 5-phosphate | cytoplasm | 3.2.2.4 | PAM18_RS04925 or WP_003093138.1 | -
Purine-Nucleoside Phosphorylase (Adenosine) | Adenosine + phosphate ⇌ Adenine + alpha-D-Ribose 1-phosphate | cytoplasm | 2.4.2.1 | PAM18_RS01565 | -
Purine-Nucleoside Phosphorylase (Xanthosine) | phosphate + xanthosine ⇌ alpha-D-Ribose 1-phosphate + Xanthine | cytoplasm | 2.4.2.-, 2.4.2.1 | PAM18_RS01565 | -
Ap4A hydrolase | P(1),P(4)-bis(5-adenosyl) tetraphosphate(4-) + H2O → 2 ADP + 2 H+ | cytoplasm | 3.6.1.41 | PAM18_RS02990 | -
3, 5-Bisphosphate Nucleotidase | H2O + adenosine 3,5-bismonophosphate(4-) → AMP + phosphate | cytoplasm | 3.1.3.7, 3.1.3.97 | PAM18_RS27060 | -
3,5-Cyclic-nucleotide 5-nucleotidohydrolase | 3,5-Cyclic nucleotide + H2O ⇌ Nucleoside 5-phosphate | cytoplasm | - | PAM18_RS26000 | -
Cytidylate Kinase (CMP) | ATP + CMP ⇌ ADP + CDP | cytoplasm | 2.7.4.14, 2.7.4.25 | PAM18_RS09270 or WP_003106707.1 | -
adenylate kinase (CTP) | AMP + CTP ⇌ ADP + CDP | cytoplasm | - | 941193.4.1307_17.peg | -
Nucleoside-Diphosphate Kinase (ATP:CDP) | ATP + CDP ⇌ ADP + CTP | cytoplasm | 2.7.4.6 | PAM18_RS05740 or WP_003092811.1 | -
dCTP deaminase | CTP + H2O + H+ → Ammonium + UTP | cytoplasm | 3.5.4.13 | PAM18_RS07640 or WP_003092017.1 | -
CTP Synthase (NH3) | ATP + Ammonium + UTP → ADP + CTP + 2 H+ + phosphate | cytoplasm | 6.3.4.2 | PAM18_RS06625 or WP_003092065.1 or PAM18_RS07520 | -
ribonucleoside-triphosphate reductase (CTP) | CTP + Reduced thioredoxin → dCTP + H2O + Oxidized thioredoxin | cytoplasm | 1.17.4.2 | PAM18_RS15990 | -
adenylate kinase (dCTP) | AMP + dCTP ⇌ ADP + dCDP | cytoplasm | - | 941193.4.1307_17.peg | -
Cytidylate Kinase (dCMP) | ATP + dCMP ⇌ ADP + dCDP | cytoplasm | 2.7.4.13, 2.7.4.14, 2.7.4.25 | WP_003106707.1 or PAM18_RS09270 | -
Nucleoside-Diphosphate Kinase (ATP:dCDP) | ATP + dCDP ⇌ ADP + dCTP | cytoplasm | 2.7.4.6 | PAM18_RS05740 or WP_003092811.1 | -
dCTP deaminase | dCTP + H2O + H+ → dUTP + Ammonium | cytoplasm | 3.5.4.13 | PAM18_RS07640 or WP_003092017.1 | -
adenylate kinase (dUTP) | AMP + dUTP ⇌ ADP + dUDP | cytoplasm | - | 941193.4.1307_17.peg | -
Nucleoside-Diphosphate Kinase (ATP:dUDP) | ATP + dUDP ⇌ ADP + dUTP | cytoplasm | 2.7.4.6 | PAM18_RS05740 or WP_003092811.1 | -
ATP:dUMP Phosphotransferase | ATP + dUMP ⇌ ADP + dUDP | cytoplasm | 3.2.1.18 | WP_003098317.1 or PAM18_RS08185 or PAM18_RS27875 | -
Nucleoside-Diphosphate Kinase (ATP:UDP) | ATP + UDP ⇌ ADP + UTP | cytoplasm | 2.7.4.6 | 941193.4.1172_16.peg | -
ribonucleoside-triphosphate reductase (UTP) | Reduced thioredoxin + UTP → dUTP + H2O + Oxidized thioredoxin | cytoplasm | 1.17.4.2 | PAM18_RS15990 | -
Uridine triphosphate:AMP phosphotransferase | AMP + UTP ⇌ ADP + UDP | cytoplasm | 2.7.4.10 | 941193.4.1307_17.peg | -
Ribonucleoside-Diphosphate Reductase (CDP) | CDP + Reduced thioredoxin → dCDP + H2O + Oxidized thioredoxin | cytoplasm | 1.17.4.1 | PAM18_RS19815 or PAM18_RS19810 | -
Deoxyguanylate Kinase (dGMP:ATP) | ATP + dGMP ⇌ ADP + dGDP | cytoplasm | 2.7.4.12, 2.7.4.13, 2.7.4.8 | PAM18_RS27875 or PAM18_RS08185 or WP_003098317.1 or PAM18_RS08185 or WP_003098317.1 or PAM18_RS27875 | -
adenylate kinase (dGTP) | AMP + dGTP ⇌ ADP + dGDP | cytoplasm | - | 941193.4.1307_17.peg | -
Nucleoside-Diphosphate Kinase (ATP:dGDP) | ATP + dGDP ⇌ ADP + dGTP | cytoplasm | 2.7.4.6 | PAM18_RS05740 or WP_003092811.1 | -
Nucleoside triphosphate tripolyhydrolase | dGTP + H2O → Deoxyguanosine + triphosphate(5-) | cytoplasm | 3.1.5.1 | WP_003091265.1 | -
adenylate kinase (Inorganic triphosphate) | AMP + triphosphate(5-) ⇌ ADP + Diphosphate | cytoplasm | 2.7.4.3 | PAM18_RS06380 or WP_003092485.1 | -
Deoxyuridine Phosphorylase | Deoxyuridine + phosphate ⇌ 2-Deoxy-D-ribose 1-phosphate + uracil | cytoplasm | 2.4.2.1, 2.4.2.2, 2.4.2.3, 2.4.2.4 | PAM18_RS01565 | -
GTP 8,9-hydrolase (phosphate-forming) | GTP + 3 H2O ⇌ 2-Amino-5-formylamino-6-(5-phosphoribosylamino)pyrimidin-4(3H)-one + H+ + 2 phosphate | cytoplasm | - | WP_009875668.1 | -
IMP Dehydrogenase | H2O + IMP + NAD+ → H+ + NADH + Xanthosine 5-phosphate | cytoplasm | 1.1.1.205 | 941193.4.1212_19.peg | -
GMP Synthase | ATP + L-glutamine + H2O + Xanthosine 5-phosphate → AMP + L-glutamate + GMP + 2 H+ + Diphosphate | cytoplasm | 6.3.5.2 | 941193.4.1211_17.peg | -
Guanylate Kinase (GMP:ATP) | ATP + GMP ⇌ ADP + GDP | cytoplasm | 2.7.4.8 | PAM18_RS27875 or WP_003098317.1 or PAM18_RS08185 or WP_003098317.1 or PAM18_RS08185 or PAM18_RS27875 | -
guanylate kinase (GMPdATP) | dATP + GMP ⇌ dADP + GDP | cytoplasm | 2.7.4.8 | PAM18_RS27875 or WP_003098317.1 or PAM18_RS08185 | -
adenylate kinase (dATP) | AMP + dATP ⇌ ADP + dADP | cytoplasm | - | 941193.4.1307_17.peg | -
Nucleoside-Diphosphate Kinase (ATP:dADP) | ATP + dADP ⇌ ADP + dATP | cytoplasm | 2.7.4.6 | PAM18_RS05740 or WP_003092811.1 | -
ATP:AMP Phosphotransferase Ec:2.7.4.11 | ATP + dAMP(2-) ⇌ ADP + dADP | cytoplasm | 2.7.4.11 | PAM18_RS06380 or WP_003092485.1 | -
5-Nucleotidase (GMP) | GMP + H2O → Guanosine + phosphate | cytoplasm | 3.1.3.5 | WP_003106611.1 | -
Guanosine ribohydrolase | Guanosine + H2O → Guanine + D-ribose | cytoplasm | 3.2.2.1 | PAM18_RS00725 | -
Guanosine Aminohydrolase | Guanosine + H2O + H+ ⇌ Ammonium + xanthosine | cytoplasm | 3.5.4.15 | WP_003095888.1 or PAM18_RS26495 | -
Xanthosine hydrolase | H2O + xanthosine → D-ribose + Xanthine | cytoplasm | 3.2.2.8 | PAM18_RS00725 | -
5-Nucleotidase (XMP) | H2O + Xanthosine 5-phosphate → phosphate + xanthosine | cytoplasm | 3.1.3.5 | WP_003106611.1 | -
Inosine hydrolase | H2O + Inosine → Hypoxanthine + D-ribose | cytoplasm | 3.2.2.8 | PAM18_RS00725 | -
hypoxanthine dehydrogenase | H2O + Hypoxanthine + NAD+ → H+ + NADH + Xanthine | cytoplasm | 1.17.1.4 | PAM18_RS15930 or PAM18_RS18060 or PAM18_RS18055 or PAM18_RS18055 | -
Nucleoside-Diphosphate Kinase (ATP:GDP) | ATP + GDP ⇌ ADP + GTP | cytoplasm | 2.7.4.6 | PAM18_RS05740 or WP_003092811.1 | -
Nucleoside-Diphosphate Kinase (ATP:DIDP) | ATP + dIDP ⇌ ADP + dITP(4-) | cytoplasm | 2.7.4.6 | WP_003092811.1 | -
ATP:nucleoside-phosphate phosphotransferase | ATP + Nucleoside phosphate ⇌ ADP + Nucleoside diphosphate | cytoplasm | - | PAM18_RS27875 or WP_003098317.1 or PAM18_RS08185 | -
5-Nucleotidase (dAMP) | dAMP(2-) + H2O → 2-deoxyadenosine + phosphate | cytoplasm | 3.1.3.5, 3.1.3.89 | WP_003106611.1 | -
Deoxyadenosine Deaminase | 2-deoxyadenosine + H2O + H+ → Deoxyinosine + Ammonium | cytoplasm | 3.5.4.4 | WP_003112641.1 or PAM18_RS00750 | -
5-Nucleotidase (AMP) | AMP + H2O → Adenosine + phosphate | cytoplasm | 3.1.3.5 | WP_003106611.1 | -
Adenosine Kinase | Adenosine + ATP → ADP + AMP + H+ | cytoplasm | 2.7.1.20, 2.7.1.74 | PAM18_RS23605 or WP_014603303.1 | -
5-Nucleotidase (dGMP) | dGMP + H2O → Deoxyguanosine + phosphate | cytoplasm | 3.1.3.5, 3.1.3.89 | WP_003106611.1 | -
3, 5-Cyclic-Nucleotide Phosphodiesterase | 3,5-cyclic GMP(1-) + H2O → GMP + H+ | cytoplasm | 3.1.4.17, 3.1.4.35 | PAM18_RS26000 | -
guanosine-3,5-bis(diphosphate) 3-diphosphatase | H2O + Guanosine 3,5-bis(diphosphate) → GDP + Diphosphate | cytoplasm | 3.1.7.2 | PAM18_RS27885 or WP_003096603.1 or PAM18_RS20955 | -
ATP:pseudouridine 5-phosphotransferase | ATP + Pseudouridine ⇌ ADP + H+ + Pseudouridine 5-phosphate | cytoplasm | - | PAM18_RS16315 | -
Ribonucleoside-Diphosphate Reductase (ADP) | ADP + Reduced thioredoxin → dADP + H2O + Oxidized thioredoxin | cytoplasm | 1.17.4.1 | PAM18_RS19815 or PAM18_RS19810 | -
Ribonucleoside-Diphosphate Reductase (GDP) | GDP + Reduced thioredoxin → dGDP + H2O + Oxidized thioredoxin | cytoplasm | 1.17.4.1 | PAM18_RS19815 or PAM18_RS19810 | -
Ribonucleoside-Diphosphate Reductase (UDP) | Reduced thioredoxin + UDP → dUDP + H2O + Oxidized thioredoxin | cytoplasm | 1.17.4.1 | PAM18_RS19815 or PAM18_RS19810 | -
ribonucleoside-triphosphate reductase (ATP) | ATP + Reduced thioredoxin → dATP + H2O + Oxidized thioredoxin | cytoplasm | 1.17.4.2 | PAM18_RS15990 | -
ribonucleoside-triphosphate reductase (GTP) | GTP + Reduced thioredoxin → dGTP + H2O + Oxidized thioredoxin | cytoplasm | 1.17.4.2 | PAM18_RS15990 | -
Sulfate Adenylyltransferase | ATP + H+ + sulfate → 5-adenylyl sulfate(2-) + Diphosphate | cytoplasm | 2.7.7.4 | 941193.4.4696_9.peg or 941193.4.4697_10.peg | -
Adenylyl-Sulfate Kinase | 5-adenylyl sulfate(2-) + ATP → ADP + H+ + Phosphoadenosine phosphosulfate | cytoplasm | 2.7.1.25 | 941193.4.4696_9.peg | -
Thymidylate Synthase | dUMP + 5,10-Methylenetetrahydrofolate → 7,8-Dihydrofolate + dTMP | cytoplasm | 2.1.1.45 | 941193.4.357_20.peg | -
DTMP Kinase | ATP + dTMP → ADP + dTDP | cytoplasm | 2.7.4.12, 2.7.4.13, 2.7.4.9 | PAM18_RS10265 or WP_003091125.1 | -
adenylate kinase (dTTP) | AMP + dTTP ⇌ ADP + dTDP | cytoplasm | - | 941193.4.1307_17.peg | -
Nucleoside-Diphosphate Kinase (ATP:dTDP) | ATP + dTDP ⇌ ADP + dTTP | cytoplasm | 2.7.4.6 | PAM18_RS05740 or WP_003092811.1 | -
UMP Kinase | ATP + UMP ⇌ ADP + UDP | cytoplasm | 2.7.4.14, 2.7.4.22, 2.7.4.4 | PAM18_RS06380 or WP_003092485.1 or PAM18_RS08185 or WP_003098317.1 or PAM18_RS27875 | -
ITPcytidine 5-phosphotransferase | Cytidine + ITP(3-) → CMP + H+ + IDP(3-) | cytoplasm | 2.7.4.14 | PAM18_RS09270 or WP_003106707.1 | -
Nucleoside-Diphosphate Kinase (ATP:IDP) | ATP + IDP(3-) ⇌ ADP + ITP(3-) | cytoplasm | 2.7.4.6 | PAM18_RS05740 or WP_003092811.1 | -

Genes: 941193.4.1307_17.peg, PAM18_RS06380, WP_003092485.1, WP_041025239.1, PAM18_RS08995, PAM18_RS27555, WP_003096273.1, WP_014603415.1, PAM18_RS06135, PAM18_RS27235, PAM18_RS23605, WP_014603303.1, PAM18_RS11285, PAM18_RS26010, 941193.4.4696_9.peg, 941193.4.5225.peg, PAM18_RS04925, WP_003093138.1, PAM18_RS02990, PAM18_RS27060, PAM18_RS26000, PAM18_RS06625, WP_003092065.1, PAM18_RS07520, PAM18_RS09270, WP_003106707.1, WP_003112641.1, PAM18_RS00750, PAM18_RS07640, WP_003092017.1, PAM18_RS27875, PAM18_RS08185, WP_003098317.1, PAM18_RS10265, WP_003091125.1, PAM18_RS01565, 941193.4.1211_17.peg, PAM18_RS00725, WP_009875668.1, PAM18_RS15930, PAM18_RS18060, PAM18_RS18055, 941193.4.1212_19.peg, PAM18_RS05740, WP_003092811.1, 941193.4.1172_16.peg, WP_003106611.1, WP_003091265.1, PAM18_RS27885, WP_003096603.1, PAM18_RS20955, PAM18_RS16315, PAM18_RS19815, PAM18_RS19810, PAM18_RS15990, 941193.4.4697_10.peg, 941193.4.357_20.peg, WP_003095888.1, PAM18_RS26495

Subsystem: Nucleotide interconversion